Lipid Metabolism in an organism or community that the file does not name
Subsystem of SRR9220300.asm1 (Gibbons-Lab/2021_microbiome_course_data), a genome-scale metabolic model of an organism or community that the file does not name. It holds 6 reactions and 3 genes.
The model file names no subsystems; reactions are grouped by the subsystem or pathway that their identifiers have in BiGG, VMH, KEGG or MetaCyc, so a group may be only a fragment of its pathway.

1. Glycerate kinase (GLYCK_1)
   ATP + (R)-Glycerate => 3-Phospho-D-glycerate + ADP + H+  (cytosol)
   Genes: k141_57_126

2. Glycerophosphodiester phosphodiesterase (Glycerophosphocholine) (GPDDA1_1)
   Sn-Glycero-3-phosphocholine + H2O => Choline + Glycerol 3-phosphate + H+  (extracellular space)
   Genes: k141_49_13

3. Glycerophosphodiester phosphodiesterase (Glycerophosphoethanolamine) (GPDDA2_1)
   Glycerophosphoglycerol + H2O => Glycerol 3-phosphate + Glycerol + H+  (extracellular space)
   Genes: k141_49_13

4. Glycerophosphodiester phosphodiesterase (Glycerophosphoserine) (GPDDA3_1)
   Glycerophosphoserine + H2O => Glycerol 3-phosphate + H+ + L-Serine  (extracellular space)
   Genes: k141_49_13

5. Glycerophosphodiester phosphodiesterase (Glycerophosphoglycerol) (GPDDA4_1)
   Glycerophosphoglycerol [extracellular space] + H2O [cytosol] => Glycerol 3-phosphate [cytosol] + Glycerol [cytosol] + H+ [cytosol]
   Genes: k141_49_13

6. NAD diphosphatase, peroxisomal (NADDPp_1)
   H2O + NAD+ <=> AMP + NMN + 2 H+  (cytosol)
   Genes: k141_15_17

Genes: k141_57_126, k141_49_13, k141_15_17